# Sulfur cycle - Alistipes senegalensis
KEGG pathway asen01320
Organism: Alistipes senegalensis (Prokaryotes > Bacteria > Bacteroidota > Alistipes)
Projected from a reference pathway through KEGG orthologs, so not all of it need apply to this organism.
Only part of this genome's gene assignments is listed here.
Class: Pathway map

Sulfur is one of the six most common chemical elements CHNOPS that constitute living organisms. This map shows a biogeochemical cycle of sulfur compounds and how different microorganisms are responsible for chemical transformations under different environments including atmospheric, hydrospheric and lithospheric environments. Details of chemical reactions and responsible enzymes are shown in map00920 for Sulfur metabolism. Here chemical transformations are represented by KEGG modules, including sulfur reduction from elemental sulfur to hydrogen sulfide by sulfur-reducing bacteria and archaea, sulfide oxidation from hydrogen sulfide to elemental sulfur by sulfur-oxidizing phototrophs, sulfur oxidataion from thiosulfate to sulfate by sulfur-oxidizing chemotrophs, dissimilatory sulfate reduction by sulfate-reducing bacteria and archaea, and assimilatory sulfate reduction by both prokaryotes and eukaryotes excluding animals.

Reactions
- Hydrogen sulfide => L-Cysteine. O-Acetyl-L-serine + Hydrogen sulfide <=> L-Cysteine + Acetate (R00897, EC 2.5.1.47). Catalysed by cysteine synthase: cysK (NQ519_09865).

Modules complete in this genome
- Cysteine biosynthesis, serine => cysteine (M00021)
